One subsystem of BmicrotiRI (maureencarey/paradigm), a genome-scale metabolic model of an organism or community that the file does not name: 3 reactions and 1 gene.
The model file names no subsystems; reactions are grouped by the subsystem or pathway that their identifiers have in BiGG, VMH, KEGG or MetaCyc, so a group may be only a fragment of its pathway.

1. Folate reductase, EC 1.5.1.3
   Folate + H+ + Nicotinamide adenine dinucleotide phosphate - reduced → 7,8-Dihydrofolate + Nicotinamide adenine dinucleotide phosphate  (cytosol)
   Genes: BMR1_02g03680-t32_1-p1

2. Dihydrofolate reductase (NAD+), EC 1.5.1.3
   7,8-Dihydrofolate + H+ + Nicotinamide adenine dinucleotide - reduced → Nicotinamide adenine dinucleotide + 5,6,7,8-Tetrahydrofolate  (cytosol)
   Genes: BMR1_02g03680-t32_1-p1

3. Glycine cleavage complex, EC 2.1.2.10
   S Aminomethyldihydrolipoylprotein + 5,6,7,8-Tetrahydrofolate → Dihydrolipolprotein + 5,10-Methylenetetrahydrofolate + Ammonium  (cytosol)

Subsystem: One carbon pool by folate